SRR9275288.asm1 (Gibbons-Lab/2021_microbiome_course_data): Valine, leucine, and isoleucine metabolism
Organism: an organism or community that the file does not name
18 reactions and 16 genes.
The model file names no subsystems; reactions are grouped by the subsystem or pathway that their identifiers have in BiGG, VMH, KEGG or MetaCyc, so a group may be only a fragment of its pathway.

1. Dihydroxy-acid dehydratase (2,3-dihydroxy-3-methylbutanoate) (DHAD1), EC 4.2.1.9
   (R)-2,3-Dihydroxy-3-methylbutanoate => 3-Methyl-2-oxobutanoate + H2O  (cytosol)
   Genes: k141_23_136

2. 2-isopropylmalate synthase (IPPS), EC 2.3.3.13
   3-Methyl-2-oxobutanoate + Acetyl-CoA + H2O => 3-Carboxy-3-hydroxy-4-methylpentanoate + CoA + H+  (cytosol)
   Genes: k141_24_161

3. 2-isopropylmalate hydratase (IPPMIb), EC 4.2.1.33
   2-Isopropylmaleate + H2O <=> 3-Carboxy-3-hydroxy-4-methylpentanoate  (cytosol)
   Genes: k141_19_78 or k141_19_79 or (k141_19_78 and k141_19_79)

4. Valine transaminase (VALTA), EC 2.6.1.42, 2.6.1.6
   2-Oxoglutarate + L-Valine <=> 3-Methyl-2-oxobutanoate + L-Glutamate  (cytosol)
   Genes: k141_41_149

5. Valine-pyruvate aminotransferase (VPAMTr), EC 2.6.1.66
   3-Methyl-2-oxobutanoate + L-Alanine <=> Pyruvate + L-Valine  (cytosol)
   Genes: k141_43_12

6. 2-aceto-2-hydroxybutanoate synthase (ACHBS), EC 2.2.1.6
   2-Oxobutanoate + H+ + Pyruvate => (S)-2-Aceto-2-hydroxybutanoate + CO2  (cytosol)
   Genes: k141_19_36 or k141_19_37 or (k141_19_36 and k141_19_37)

7. Ketol-acid reductoisomerase (2-Acetolactate) (KARA2), EC 1.1.1.86
   (S)-2-Aceto-2-hydroxybutanoate + H+ + NADPH <=> (R)-2,3-Dihydroxy-3-methylpentanoate + NADP+  (cytosol)
   Genes: k141_24_93 or k141_24_94

8. Dihydroxy-acid dehydratase (2,3-dihydroxy-3-methylpentanoate) (DHAD2), EC 4.2.1.9
   (R)-2,3-Dihydroxy-3-methylpentanoate => (S)-3-Methyl-2-oxopentanoate + H2O  (cytosol)
   Genes: k141_23_136

9. Isoleucine transaminase (ILETA), EC 2.6.1.42
   2-Oxoglutarate + L-Isoleucine <=> (S)-3-Methyl-2-oxopentanoate + L-Glutamate  (cytosol)
   Genes: k141_24_84 or k141_41_149

10. Leucine transaminase (LEUTA), EC 2.6.1.42, 2.6.1.6, 2.6.1.67
   2-Oxoglutarate + L-Leucine <=> 4-Methyl-2-oxopentanoate + L-Glutamate  (cytosol)
   Genes: k141_24_84 or k141_41_149

11. Acetolactate synthase (ACLS), EC 2.2.1.6
   H+ + 2 Pyruvate => (S)-2-Acetolactate + CO2  (cytosol)
   Genes: k141_19_36 or k141_19_37 or (k141_19_36 and k141_19_37)

12. Ketol-acid reductoisomerase (2,3-dihydroxy-3-methylbutanoate) (KARA1), EC 1.1.1.383, 1.1.1.86
   (R)-2,3-Dihydroxy-3-methylbutanoate + NADP+ <=> (S)-2-Acetolactate + H+ + NADPH  (cytosol)
   Genes: k141_24_93 or k141_24_94

13. IBHH
   2 methylbutyraldehyde + NADH <=> H+ + Isobutanol + NAD+  (cytosol)
   Genes: k141_23_276 or k141_23_350

14. 3-isopropylmalate dehydrogenase (IPMD), EC 1.1.1.85
   3-Carboxy-2-hydroxy-4-methylpentanoate + NAD+ => 3-Carboxy-4-methyl-2-oxopentanoate + H+ + NADH  (cytosol)
   Genes: k141_22_5

15. 2-Oxo-4-methyl-3-carboxypentanoate decarboxylation (OMCDC), EC 1.1.1.85
   3-Carboxy-4-methyl-2-oxopentanoate + H+ => 4-Methyl-2-oxopentanoate + CO2  (cytosol)
   Genes: k141_22_5 (can also be spontaneous)

16. 3-isopropylmalate dehydratase (IPPMIa), EC 4.2.1.33
   3-Carboxy-2-hydroxy-4-methylpentanoate <=> 2-Isopropylmaleate + H2O  (cytosol)
   Genes: k141_19_78 or k141_19_79 or (k141_19_78 and k141_19_79)

17. L-threonine deaminase (THRD_L), EC 4.3.1.19
   L-Threonine => 2-Oxobutanoate + Ammonium  (cytosol)
   Genes: k141_19_36 or k141_19_37 or k141_23_5 or k141_31_38

18. Isoleucine biosynthesi step i (ilvg)
   2-Oxobutanoate + Hydroxy ethyl Thiamin diphosphate => (S)-2-Aceto-2-hydroxybutanoate + Thiamine diphosphate  (cytosol)
   Genes: k141_19_36 or (k141_19_36 and k141_19_37)